Inorganic Ion Transport and Metabolism in an organism or community that the file does not name
Subsystem of ModelinRefCondition_oaa_c (bgoli/cbmpy-dev), a genome-scale metabolic model of an organism or community that the file does not name. It holds 11 reactions.
The model file names no subsystems; reactions are grouped by the subsystem or pathway that their identifiers have in BiGG, VMH, KEGG or MetaCyc, so a group may be only a fragment of its pathway.

reaction | equation | compartment | EC | gene rule | PMID
FE2abcpp: iron (II) transport via ABC system (periplasm) | ATP [cytosol] + H2O [cytosol] + Fe2+ [periplasm] -> ADP [cytosol] + H+ [cytosol] + Phosphate [cytosol] + Fe2+ [cytosol] | several | - | - | -
COBALT2abcpp: Cobalt (Co+2) ABC transporter (periplasm) | ATP [cytosol] + H2O [cytosol] + Co2+ [cytosol] -> ADP [cytosol] + H+ [cytosol] + Phosphate [cytosol] + Co2+ [periplasm] | several | - | - | -
SULabcpp: sulfate transport via ABC system (periplasm) | ATP [cytosol] + H2O [cytosol] + Sulfate [periplasm] -> ADP [cytosol] + H+ [cytosol] + Phosphate [cytosol] + Sulfate [cytosol] | several | 3.6.3.25 | - | -
NAt3pp: sodium transport out via proton antiport (cytoplasm to periplasm) | H+ [periplasm] + Sodium [cytosol] <-> H+ [cytosol] + Sodium [periplasm] | several | - | - | -
PIuabcpp: phosphate transport via ABC system (uptake, periplasm) | ATP [cytosol] + H2O [cytosol] + Phosphate [periplasm] -> ADP [cytosol] + H+ [cytosol] + 2 Phosphate [cytosol] | several | 3.6.3.27 | - | -
NH4tpp: ammonia ireversible transport (periplasm) | H+ [periplasm] + Ammonium [periplasm] -> H+ [cytosol] + Ammonium [cytosol] | several | - | - | -
CA2t3pp: calcium (Ca+2) transport out via proton antiport (periplasm) | H+ [periplasm] + Calcium [cytosol] -> H+ [cytosol] + Calcium [periplasm] | several | - | - | -
MG2tpp: magnesium (+2) transport in via P-type Atpase | ATP [cytosol] + H2O [cytosol] + magnesium [periplasm] -> ADP [cytosol] + H+ [cytosol] + Phosphate [cytosol] + magnesium [cytosol] | several | - | - | -
MOBDabcpp: molybdate transport via ABC system (periplasm) | ATP [cytosol] + H2O [cytosol] + Molybdate [periplasm] -> ADP [cytosol] + H+ [cytosol] + Phosphate [cytosol] + Molybdate [cytosol] | several | 3.6.3.29 | - | -
ZN2abcpp: Zinc (Zn+2) ABC transporter (periplasm) | ATP [cytosol] + H2O [cytosol] + Zinc [cytosol] -> ADP [cytosol] + H+ [cytosol] + Phosphate [cytosol] + Zinc [periplasm] | several | 3.6.3.5 | - | -
ZNabcpp: zinc (Zn+2) transport via ABC system (periplasm) | ATP [cytosol] + H2O [cytosol] + Zinc [periplasm] -> ADP [cytosol] + H+ [cytosol] + Phosphate [cytosol] + Zinc [cytosol] | several | 3.6.3.5 | - | -